AGORA2 Enterococcus faecium E1904: Transport, extracellular (part 2 of 2)
Organism: Enterococcus faecium E1904
157 reactions and 191 genes.

reaction | equation | compartment | EC | gene rule | PMID
Glycyl-L-proline transport via ABC system | ATP [cytosol] + Glycylproline [extracellular space] + Water [cytosol] => ADP [cytosol] + Glycylproline [cytosol] + proton [cytosol] + hydrogenphosphate [cytosol] | several | - | (OK7_RS20830 or OK7_RS21710) or (OK7_RS20820 or OK7_RS21720) or (OK7_RS20825 or OK7_RS21705) or (OK7_RS21725 or OK7_RS20805) | -
Glycyl-L-tyrosine transport via ABC system | ATP [cytosol] + Glycyl-L-tyrosine [extracellular space] + Water [cytosol] => ADP [cytosol] + Glycyl-L-tyrosine [cytosol] + proton [cytosol] + hydrogenphosphate [cytosol] | several | - | (OK7_RS20830 or OK7_RS21710) or (OK7_RS20820 or OK7_RS21720) or (OK7_RS21705 or OK7_RS20825) or (OK7_RS21725 or OK7_RS20805) | -
Glycine Reversible Transport via Proton Symport | Glycine [extracellular space] + proton [extracellular space] <=> Glycine [cytosol] + proton [cytosol] | several | - | 1138915.3.1728_7.peg or 1138915.3.2837_7.peg or 1138915.3.829_7.peg | -
H2O Transport via Diffusion | Water [extracellular space] <=> Water [cytosol] | several | - | - | -
Heme transport via ABC system | ATP [cytosol] + Water [cytosol] + Protoheme [extracellular space] => ADP [cytosol] + proton [cytosol] + Protoheme [cytosol] + hydrogenphosphate [cytosol] | several | 3.6.3.41 | - | -
Mercury (Hg+2) ABC transporter | ATP [cytosol] + Water [cytosol] + Hg2+ [cytosol] => ADP [cytosol] + proton [cytosol] + Hg2+ [extracellular space] + hydrogenphosphate [cytosol] | several | - | OK7_RS11090 or OK7_RS11120 or OK7_RS20290 or OK7_RS08810 or OK7_RS11095 | -
Transport of L-Histidine by Y+ Transporter | L-histidine [cytosol] <=> L-histidine [extracellular space] | several | - | 1138915.3.981_16.peg | -
Hydroxymethylpyrimidine transport via ABC | 4-Amino-5-hydroxymethyl-2-methylpyrimidine [extracellular space] + ATP [cytosol] + Water [cytosol] => 4-Amino-5-hydroxymethyl-2-methylpyrimidine [cytosol] + ADP [cytosol] + proton [cytosol] + hydrogenphosphate [cytosol] | several | - | 1138915.3.142.peg | -
Hypoxanthine Transport | Hypoxanthine [extracellular space] <=> Hypoxanthine [cytosol] | several | - | OK7_RS19070 or OK7_RS20320 | -
L-isoleucine reversible transport via proton symport | proton [extracellular space] + L-isoleucine [extracellular space] <=> proton [cytosol] + L-isoleucine [cytosol] | several | - | OK7_RS13280 or OK7_RS11980 | -
Transport of L-Isoleucine  via Sodium Symport | L-isoleucine [extracellular space] + Sodium [extracellular space] => L-isoleucine [cytosol] + Sodium [cytosol] | several | - | 1138915.3.2835_27.peg | -
Lactulose transport via proton symport | proton [extracellular space] + Lactulose [extracellular space] <=> proton [cytosol] + Lactulose [cytosol] | several | - | - | -
lactose transport via ABC system (import) | ATP [cytosol] + Water [cytosol] + Lactose [extracellular space] => ADP [cytosol] + proton [cytosol] + Lactose [cytosol] + hydrogenphosphate [cytosol] | several | - | - | -
L-leucine reversible transport via proton symport | proton [extracellular space] + L-leucine [extracellular space] <=> proton [cytosol] + L-leucine [cytosol] | several | - | OK7_RS11980 or OK7_RS13280 | -
Transport of L-Leucine via Sodium Symport | L-leucine [extracellular space] + Sodium [extracellular space] => L-leucine [cytosol] + Sodium [cytosol] | several | - | 1138915.3.2835_27.peg | -
L-lysine reversible transport via proton symport | proton [extracellular space] + L-lysine [extracellular space] <=> proton [cytosol] + L-lysine [cytosol] | several | - | 1138915.3.2838_25.peg or 1138915.3.2839_23_24.peg or 1138915.3.2839_23_24.peg | -
L-Lactate Reversible Transport via Proton Symport | proton [extracellular space] + L-lactate [extracellular space] <=> proton [cytosol] + L-lactate [cytosol] | several | - | - | -
maltohexaose transport via ABC system | ATP [cytosol] + Water [cytosol] + Maltohexaose [extracellular space] => ADP [cytosol] + proton [cytosol] + Maltohexaose [cytosol] + hydrogenphosphate [cytosol] | several | - | (OK7_RS23540 or OK7_RS07850 or OK7_RS23545) or (OK7_RS20455 or OK7_RS07855) or OK7_RS07845 | -
Maltotriose transport via ABC system | ATP [cytosol] + Water [cytosol] + maltotriose [extracellular space] => ADP [cytosol] + proton [cytosol] + maltotriose [cytosol] + hydrogenphosphate [cytosol] | several | 3.6.3 | (OK7_RS23540 or OK7_RS07850 or OK7_RS23545) and unknown gene and (OK7_RS07855 or OK7_RS20455) and OK7_RS07845 | -
maltose transport via ABC system | ATP [cytosol] + Water [cytosol] + Maltose [extracellular space] => ADP [cytosol] + proton [cytosol] + Maltose [cytosol] + hydrogenphosphate [cytosol] | several | 3.6.3.19 | (OK7_RS10735 and OK7_RS10730 and OK7_RS10725) or OK7_RS20880 or ((OK7_RS20455 or OK7_RS07855) and (OK7_RS07850 or OK7_RS23545 or OK7_RS23540) and OK7_RS07845) | -
maltose transport via PEP:Pyr PTS | Maltose [extracellular space] + Phosphoenolpyruvate [cytosol] => Maltose 6-phosphate [cytosol] + Pyruvate [cytosol] | several | - | unknown gene and OK7_RS18860 and OK7_RS20150 and OK7_RS18860 | -
mannotriose transport via ABC transporter | ATP [cytosol] + Water [cytosol] + mannotriose (beta-1,4) [extracellular space] => ADP [cytosol] + proton [cytosol] + mannotriose (beta-1,4) [cytosol] + hydrogenphosphate [cytosol] | several | - | - | -
mannose transport via ABC transporter | ATP [cytosol] + Water [cytosol] + D-Mannose [extracellular space] => ADP [cytosol] + proton [cytosol] + D-Mannose [cytosol] + hydrogenphosphate [cytosol] | several | - | - | -
D-mannose transport via PEP:Pyr PTS | D-Mannose [extracellular space] + Phosphoenolpyruvate [cytosol] => D-Mannose 6-phosphate [cytosol] + Pyruvate [cytosol] | several | - | (OK7_RS20930 or OK7_RS16000 or OK7_RS18055 or OK7_RS18005 or OK7_RS19600) or ((OK7_RS19595 or OK7_RS18050 or OK7_RS20925) and (OK7_RS18045 or OK7_RS19590 or OK7_RS16005 or OK7_RS19585 or OK7_RS20920) and OK7_RS20150 and unknown gene and (OK7_RS18040 or OK7_RS20915 or OK7_RS19490 or OK7_RS19590 or OK7_RS18010)) | -
L-methionyl-L-alanine transport via ABC system | ATP [cytosol] + Water [cytosol] + L-methionyl-L-alanine [extracellular space] => ADP [cytosol] + proton [cytosol] + L-methionyl-L-alanine [cytosol] + hydrogenphosphate [cytosol] | several | - | (OK7_RS20830 or OK7_RS21710) or (OK7_RS20820 or OK7_RS21720) or (OK7_RS20825 or OK7_RS21705) or (OK7_RS20805 or OK7_RS21725) | -
D-methionine transport via ABC system | ATP [cytosol] + Water [cytosol] + D-Methionine [extracellular space] => ADP [cytosol] + proton [cytosol] + D-Methionine [cytosol] + hydrogenphosphate [cytosol] | several | - | unknown gene and (OK7_RS14475 or OK7_RS14825) and (OK7_RS14480 or OK7_RS14830) | -
L-methionine S-oxide transport via ABC system | ATP [cytosol] + Water [cytosol] + L-Methionine Sulfoxide [extracellular space] => ADP [cytosol] + proton [cytosol] + L-Methionine Sulfoxide [cytosol] + hydrogenphosphate [cytosol] | several | - | (OK7_RS14830 or OK7_RS14480) and (OK7_RS14825 or OK7_RS14475) and unknown gene | -
L-methionine R-oxide transport via ABC system | ATP [cytosol] + Water [cytosol] + L-methionine-R-sulfoxide [extracellular space] => ADP [cytosol] + proton [cytosol] + L-methionine-R-sulfoxide [cytosol] + hydrogenphosphate [cytosol] | several | - | unknown gene and (OK7_RS14475 or OK7_RS14825) and (OK7_RS14480 or OK7_RS14830) | -
L-methionine transport via ABC system | ATP [cytosol] + Water [cytosol] + L-methionine [extracellular space] => ADP [cytosol] + proton [cytosol] + L-methionine [cytosol] + hydrogenphosphate [cytosol] | several | - | 1138915.3.1436_23.peg or 1138915.3.835_25.peg or 1138915.3.836_24.peg or 1138915.3.837_23.peg or 1138915.3.911_25.peg or 1138915.3.912_24.peg or 1138915.3.913_23.peg | -
Menaquinone Secretion/ Uptake (Menaquinone 8) | Menaquinone 8 [cytosol] <=> Menaquinone 8 [extracellular space] | several | - | - | -
mannitol transport via PEP:Pyr PTS | D-Mannitol [extracellular space] + Phosphoenolpyruvate [cytosol] => D-Mannitol 1-phosphate [cytosol] + Pyruvate [cytosol] | several | - | unknown gene and (OK7_RS20615 or OK7_RS20590) and OK7_RS20150 and (OK7_RS19455 or OK7_RS20620 or OK7_RS20600 or OK7_RS19135) and (OK7_RS20615 or OK7_RS20590) | -
manganese transport via ABC system | ATP [cytosol] + Water [cytosol] + Mn2+ [extracellular space] => ADP [cytosol] + proton [cytosol] + Mn2+ [cytosol] + hydrogenphosphate [cytosol] | several | 3.6.3.35 | OK7_RS15150 and OK7_RS15145 and unknown gene and OK7_RS15155 | -
manganese transport in via proton symport | proton [extracellular space] + Mn2+ [extracellular space] => proton [cytosol] + Mn2+ [cytosol] | several | - | OK7_RS13375 | -
Menaquinone 7 secretion | Menaquinone 7 [cytosol] => Menaquinone 7 [extracellular space] | several | - | - | -
Nicotinic acid transport in via ABC transporter | ATP [cytosol] + Water [cytosol] + Nicotinate [extracellular space] => ADP [cytosol] + proton [cytosol] + Nicotinate [cytosol] + hydrogenphosphate [cytosol] | several | - | 1138915.3.2081.peg | -
Sodium Proton Antiporter (H:Na Is 1:1) | proton [extracellular space] + Sodium [cytosol] <=> proton [cytosol] + Sodium [extracellular space] | several | - | (OK7_RS07755 or OK7_RS09440) or ((OK7_RS09440 or OK7_RS07755) and unknown gene) | -
Transport of Ammonium ion | Ammonium [extracellular space] <=> Ammonium [cytosol] | several | 3.2.1.18 | - | -
O2 transport in via diffusion | O2 [extracellular space] => O2 [cytosol] | several | - | - | -
Lead (Pb+2) ABC transporter | ATP [cytosol] + Water [cytosol] + Lead [cytosol] => ADP [cytosol] + proton [cytosol] + Lead [extracellular space] + hydrogenphosphate [cytosol] | several | - | OK7_RS20290 or OK7_RS11120 or OK7_RS08810 or OK7_RS11095 or OK7_RS11090 | -
phosphate transport via ABC system | ATP [cytosol] + Water [cytosol] + hydrogenphosphate [extracellular space] => ADP [cytosol] + proton [cytosol] + 2 hydrogenphosphate [cytosol] | several | 3.6.3.27 | (OK7_RS13495 or OK7_RS12830) and (OK7_RS13475 or OK7_RS13480) and OK7_RS13490 and OK7_RS13485 | -
Pantothenate transport via ECF transporter | ATP [cytosol] + Water [cytosol] + (R)-Pantothenate [extracellular space] => ADP [cytosol] + proton [cytosol] + hydrogenphosphate [cytosol] + (R)-Pantothenate [cytosol] | several | - | 1138915.3.205.peg or 1138915.3.788.peg | -
L-proline transport via ABC system | ATP [cytosol] + Water [cytosol] + L-proline [extracellular space] => ADP [cytosol] + proton [cytosol] + hydrogenphosphate [cytosol] + L-proline [cytosol] | several | - | (OK7_RS09235 or OK7_RS12515) or OK7_RS09240 | -
Putrescine-ABC transport | ATP [cytosol] + Water [cytosol] + Putrescine [extracellular space] => ADP [cytosol] + proton [cytosol] + hydrogenphosphate [cytosol] + Putrescine [cytosol] | several | 3.6.3.31 | OK7_RS14230 and unknown genes and OK7_RS14225 and unknown gene and OK7_RS14220 and OK7_RS14215 | -
Ubiquinone-8 uptake via ABC transporter | ATP [cytosol] + Water [cytosol] + Ubiquinone-8 [extracellular space] => ADP [cytosol] + proton [cytosol] + hydrogenphosphate [cytosol] + Ubiquinone-8 [cytosol] | several | - | - | -
riboflavin transport in via proton symport reversible | proton [extracellular space] + Riboflavin [extracellular space] <=> proton [cytosol] + Riboflavin [cytosol] | several | - | OK7_RS09585 | -
Riboflavin Transport (ATP Dependent) | ATP [cytosol] + Water [cytosol] + Riboflavin [extracellular space] => ADP [cytosol] + proton [cytosol] + hydrogenphosphate [cytosol] + Riboflavin [cytosol] | several | - | 1138915.3.473.peg | -
salicin transport via PEP:Pyr PTS | Phosphoenolpyruvate [cytosol] + Salicin [extracellular space] => Pyruvate [cytosol] + Salicin 6-phosphate [cytosol] | several | - | unknown gene and (OK7_RS11780 or OK7_RS13350 or OK7_RS14755 or OK7_RS19050) and (OK7_RS11780 or OK7_RS19050 or OK7_RS14755 or OK7_RS13350) and (OK7_RS14755 or OK7_RS13350 or OK7_RS19050 or OK7_RS11780) and OK7_RS20150 | -
D sorbitol transport via PEPPyr PTS | Phosphoenolpyruvate [cytosol] + D-glucitol [extracellular space] => Pyruvate [cytosol] + D-Sorbitol 6-phosphate [cytosol] | several | - | OK7_RS20150 and unknown genes and (OK7_RS07445 or OK7_RS20525) | -
L-serine reversible transport via proton symport | proton [extracellular space] + L-serine [extracellular space] <=> proton [cytosol] + L-serine [cytosol] | several | - | OK7_RS19155 or OK7_RS11990 | -
Siroheme transport via ABC system | ATP [cytosol] + Water [cytosol] + Siroheme [extracellular space] => ADP [cytosol] + proton [cytosol] + hydrogenphosphate [cytosol] + Siroheme [cytosol] | several | - | - | -
sulfate transport in via proton symport | proton [extracellular space] + sulfate [extracellular space] <=> proton [cytosol] + sulfate [cytosol] | several | - | OK7_RS22430 | -
spermidine transport via ABC system | ATP [cytosol] + Water [cytosol] + Spermidine [extracellular space] => ADP [cytosol] + proton [cytosol] + hydrogenphosphate [cytosol] + Spermidine [cytosol] | several | 3.6.3.31 | unknown gene and OK7_RS14220 and OK7_RS14215 and OK7_RS14225 and unknown gene and OK7_RS14230 and unknown gene | -
succinate transport via proton symport | proton [extracellular space] + Succinate [extracellular space] <=> proton [cytosol] + Succinate [cytosol] | several | - | - | -
sucrose transport via PEP:Pyr PTS | Phosphoenolpyruvate [cytosol] + Sucrose [extracellular space] => Pyruvate [cytosol] + Sucrose 6-phosphate [cytosol] | several | 2.7.1.69 | unknown gene and (OK7_RS14415 or OK7_RS12385 or OK7_RS15975) and OK7_RS20150 and (OK7_RS15975 or OK7_RS12385 or OK7_RS14415) | -
thiamine transport via ABC system | ATP [cytosol] + Water [cytosol] + Thiamin [extracellular space] => ADP [cytosol] + proton [cytosol] + hydrogenphosphate [cytosol] + Thiamin [cytosol] | several | - | 1138915.3.397_25.peg or 1138915.3.398_23.peg or 1138915.3.399_24.peg | -
L-threonine reversible transport via proton symport | proton [extracellular space] + L-threonine [extracellular space] <=> proton [cytosol] + L-threonine [cytosol] | several | - | - | -
trehalose transport via PEP:Pyr PTS | Phosphoenolpyruvate [cytosol] + Trehalose [extracellular space] => Pyruvate [cytosol] + alpha,alpha-Trehalose 6-phosphate [cytosol] | several | 2.7.1.69 | OK7_RS11940 and OK7_RS20150 and unknown gene and OK7_RS11940 | -
L-tryptophan reversible transport via proton symport | proton [extracellular space] + L-tryptophan [extracellular space] <=> proton [cytosol] + L-tryptophan [cytosol] | several | - | - | -
Tyramine transport in via proton symport reversible | proton [extracellular space] + Tyramine [extracellular space] <=> proton [cytosol] + Tyramine [cytosol] | several | - | - | -
L-tyrosine reversible transport via proton symport | proton [extracellular space] + L-tyrosine [extracellular space] <=> proton [cytosol] + L-tyrosine [cytosol] | several | - | 1138915.3.1674.peg or 1138915.3.1729.peg | -
uracil transport in via proton symport | proton [extracellular space] + uracil [extracellular space] => proton [cytosol] + uracil [cytosol] | several | - | OK7_RS08250 | -
L-valine reversible transport via proton symport | proton [extracellular space] + L-valine [extracellular space] <=> proton [cytosol] + L-valine [cytosol] | several | - | OK7_RS13280 or OK7_RS11980 | -
L-Valine Transport in via Sodium Symport | Sodium [extracellular space] + L-valine [extracellular space] => Sodium [cytosol] + L-valine [cytosol] | several | - | 1138915.3.2835_27.peg | -
xanthine transport in via proton symport | proton [extracellular space] + Xanthine [extracellular space] => proton [cytosol] + Xanthine [cytosol] | several | - | 1138915.3.366.peg | -
D-Xylose Reversible Transport | aldehydo-D-xylose [extracellular space] <=> aldehydo-D-xylose [cytosol] | several | - | OK7_RS20480 | -
Major Facilitator(MFS) TCDB:2.A.1.14.6 | Chloride [extracellular space] <=> Chloride [cytosol] | several | - | OK7_RS11195 | -
7-Aminoclonazepam transport, reversible, hypothetical reaction | 7-Aminoclonazepam [extracellular space] <=> 7-Aminoclonazepam [cytosol] | several | - | - | -
7-Amino Nitrozepam transport, reversible, hypothetical reaction | 7-Amino Nitrozepam [extracellular space] <=> 7-Amino Nitrozepam [cytosol] | several | - | - | -
Chloramphenicol transport, reversible, hypothetical reaction | Chloramphenicol [extracellular space] <=> Chloramphenicol [cytosol] | several | - | - | -
Clonazepam transport, reversible, hypothetical reaction | Clonazepam [extracellular space] <=> Clonazepam [cytosol] | several | - | - | -
Nitrosochloramphenicol transport, reversible, hypothetical reaction | Nitrosochloramphenicol [extracellular space] <=> Nitrosochloramphenicol [cytosol] | several | - | - | -
Nitrazepam transport, reversible, hypothetical reaction | Nitrazepam, Benzalin, Neozepam [extracellular space] <=> Nitrazepam, Benzalin, Neozepam [cytosol] | several | - | - | -
Copper transport via ABC system | ATP [cytosol] + Cu2+ [extracellular space] + Water [cytosol] => ADP [cytosol] + Cu2+ [cytosol] + proton [cytosol] + hydrogenphosphate [cytosol] | several | 3.6.3.4 | OK7_RS08405 or OK7_RS11710 or OK7_RS11090 or OK7_RS11095 or OK7_RS08810 or OK7_RS11120 or OK7_RS20290 | -
Copper export via ATPase | ATP [cytosol] + Cu2+ [cytosol] + Water [cytosol] => ADP [cytosol] + Cu2+ [extracellular space] + proton [cytosol] + hydrogenphosphate [cytosol] | several | 3.6.3, 3.6.3.4 | OK7_RS11710 or OK7_RS08405 or OK7_RS11120 or OK7_RS20290 or OK7_RS11095 or OK7_RS08810 or OK7_RS11090 | -
Folate Transport by ABCa11 | ATP [cytosol] + Folate [cytosol] + Water [cytosol] => ADP [cytosol] + Folate [extracellular space] + proton [cytosol] + hydrogenphosphate [cytosol] | several | - | 1138915.3.2084_25.peg or 1138915.3.2229_27.peg or 1138915.3.2230_27.peg or 1138915.3.2231_26.peg or 1138915.3.432_25.peg | -
Folate Transport via Proton Symport | Folate [extracellular space] + proton [extracellular space] <=> Folate [cytosol] + proton [cytosol] | several | - | - | -
magnesium transport via ABC system | ATP [cytosol] + Water [cytosol] + magnesium [extracellular space] => ADP [cytosol] + proton [cytosol] + magnesium [cytosol] + hydrogenphosphate [cytosol] | several | 3.6.3.2 | - | -
magnesium transport in/out via permease (no H+) | magnesium [cytosol] <=> magnesium [extracellular space] | several | - | OK7_RS19670 | -
D-ribose transport out via ABC system | ATP [cytosol] + Water [cytosol] + D-ribose [cytosol] => ADP [cytosol] + proton [cytosol] + hydrogenphosphate [cytosol] + D-ribose [extracellular space] | several | - | OK7_RS18705 and unknown genes | -
D-ribose transport via ABC system | ATP [cytosol] + Water [cytosol] + D-ribose [extracellular space] => ADP [cytosol] + proton [cytosol] + hydrogenphosphate [cytosol] + D-ribose [cytosol] | several | 3.6.3.17 | unknown gene and OK7_RS18705 and unknown genes | -